Pathway: Microbial metabolism in diverse environments - Campylobacter coli RM5611
KEGG pathway ccoi01120
Organism: Campylobacter coli RM5611 (Prokaryotes > Bacteria > Campylobacterota > Campylobacter)
Genes are placed on KEGG's reference pathway by orthology. The organism may not use every step.
Class: Pathway map

Pentose phosphate pathway, non-oxidative phase, fructose-6P => ribose-5P (module M00007, complete in this genome):
1) D-Fructose 6-phosphate + D-Glyceraldehyde 3-phosphate <=> D-Erythrose 4-phosphate + D-Xylulose 5-phosphate (R01067, EC 2.2.1.1). Catalysed by transketolase: YSU_00560.
2) D-Erythrose 4-phosphate + D-Fructose 6-phosphate <=> Sedoheptulose 7-phosphate + D-Glyceraldehyde 3-phosphate. Sedoheptulose 7-phosphate + D-Glyceraldehyde 3-phosphate <=> D-Erythrose 4-phosphate + D-Fructose 6-phosphate (R08575, EC 2.2.1.2). Catalysed by transaldolase: YSU_07500.
3) Sedoheptulose 7-phosphate + D-Glyceraldehyde 3-phosphate <=> D-Ribose 5-phosphate + D-Xylulose 5-phosphate (R01641, EC 2.2.1.1). Catalysed by transketolase: YSU_00560.
4) D-Xylulose 5-phosphate <=> D-Ribulose 5-phosphate. D-Ribulose 5-phosphate <=> D-Xylulose 5-phosphate (R01529, EC 5.1.3.1). Catalysed by ribulose-phosphate 3-epimerase: YSU_06620.
5) D-Ribulose 5-phosphate <=> D-Ribose 5-phosphate. D-Ribose 5-phosphate <=> D-Ribulose 5-phosphate (R01056, EC 5.3.1.6). Catalysed by ribose 5-phosphate isomerase B: YSU_04245.

Dissimilatory nitrate reduction, nitrate => ammonia (module M00530, complete in this genome):
1) Nitrate => Nitrite. Nitrite + Acceptor + H2O <=> Nitrate + Reduced acceptor (R00798, EC 1.7.99.-). Catalysed by nitrate reductase (cytochrome): YSU_05160; nitrate reductase (cytochrome), electron transfer subunit: YSU_05145. Alternatively: 2 Ferrocytochrome + Nitrate <=> 2 Ferricytochrome + Nitrite + H2O (R03071, EC 1.9.6.1). Catalysed by nitrate reductase (cytochrome): YSU_05160.
2) Nitrite <=> Ammonia. Ammonia + 2 H2O + 6 Ferricytochrome c <=> Nitrite + 6 Ferrocytochrome c + 6 H+ (R05712, EC 1.7.2.2). Catalysed by nitrite reductase (cytochrome c-552): YSU_02100; cytochrome c nitrite reductase small subunit: YSU_02095.

Phosphate acetyltransferase-acetate kinase pathway, acetyl-CoA => acetate (module M00579, complete in this genome):
1) Acetyl-CoA <=> Acetyl phosphate. Acetyl-CoA + Orthophosphate <=> CoA + Acetyl phosphate (R00230, EC 2.3.1.8). Catalysed by phosphate acetyltransferase: YSU_05555.
2) Acetyl phosphate <=> Acetate. ATP + Acetate <=> ADP + Acetyl phosphate (R00315, EC 2.7.2.1). Catalysed by acetate kinase: YSU_05550.

Reductive citrate cycle (Arnon-Buchanan cycle) (module M00173, partly present):
1) Acetyl-CoA <=> Pyruvate. 2 Reduced ferredoxin + Acetyl-CoA + CO2 + 2 H+ <=> 2 Oxidized ferredoxin + Pyruvate + CoA (R01196, EC 1.2.7.1, 1.2.7.11). Catalysed by 2-oxoglutarate/2-oxoacid ferredoxin oxidoreductase subunit alpha: YSU_06185; 2-oxoglutarate/2-oxoacid ferredoxin oxidoreductase subunit beta: YSU_06180; pyruvate-ferredoxin/flavodoxin oxidoreductase: YSU_01545. Alternatively: Pyruvate + CoA + Oxidized flavodoxin <=> Acetyl-CoA + CO2 + Reduced flavodoxin (R10866, EC 1.2.8.1). Catalysed by pyruvate-ferredoxin/flavodoxin oxidoreductase: YSU_01545.
2) Pyruvate <=> Phosphoenolpyruvate. Reaction R00199 or R00206. No gene is listed for this step.
3) Phosphoenolpyruvate <=> Oxaloacetate. Reaction R00345. No gene is listed for this step.
  Alternative to steps 2-3: Pyruvate <=> Oxaloacetate. ATP + Pyruvate + HCO3- <=> ADP + Orthophosphate + Oxaloacetate (R00344, EC 6.4.1.1). Catalysed by pyruvate carboxylase subunit A: YSU_03865; pyruvate carboxylase subunit B: YSU_04210.
4) Oxaloacetate <=> (S)-Malate. (S)-Malate + NAD+ <=> Oxaloacetate + NADH + H+ (R00342, EC 1.1.1.37). Catalysed by malate dehydrogenase: YSU_06205.
5) (S)-Malate <=> Fumarate. (S)-Malate <=> Fumarate + H2O (R01082, EC 4.2.1.2). Catalysed by fumarate hydratase, class II: fumC (YSU_02065).
6) Fumarate <=> Succinate. Quinone + Succinate <=> Hydroquinone + Fumarate (R02164, EC 1.3.5.1). Catalysed by succinate dehydrogenase flavoprotein subunit: YSU_06840; succinate dehydrogenase iron-sulfur subunit: frdB (YSU_06835); succinate dehydrogenase subunit C: YSU_06845.
7) Succinate <=> Succinyl-CoA. ATP + Succinate + CoA <=> ADP + Orthophosphate + Succinyl-CoA (R00405, EC 6.2.1.5). Catalysed by succinyl-CoA synthetase alpha subunit: YSU_06195; succinyl-CoA synthetase beta subunit: sucC (YSU_06200).
8) Succinyl-CoA <=> 2-Oxoglutarate. 2 Reduced ferredoxin + Succinyl-CoA + CO2 + 2 H+ <=> 2 Oxidized ferredoxin + 2-Oxoglutarate + CoA (R01197, EC 1.2.7.11, 1.2.7.3). Catalysed by 2-oxoglutarate/2-oxoacid ferredoxin oxidoreductase subunit alpha: YSU_06185; 2-oxoglutarate/2-oxoacid ferredoxin oxidoreductase subunit beta: YSU_06180; 2-oxoglutarate ferredoxin oxidoreductase subunit delta: oorD (YSU_06190); 2-oxoglutarate ferredoxin oxidoreductase subunit gamma: oorC (YSU_06175).
9) 2-Oxoglutarate <=> Isocitrate. Isocitrate + NADP+ <=> 2-Oxoglutarate + CO2 + NADPH + H+ (R00267, EC 1.1.1.42). Catalysed by isocitrate dehydrogenase: YSU_06210.
10) Isocitrate <=> cis-Aconitate. Isocitrate <=> cis-Aconitate + H2O (R01900, EC 4.2.1.3). Catalysed by aconitate hydratase 2 / 2-methylisocitrate dehydratase: YSU_04870.
11) cis-Aconitate <=> Citrate. Citrate <=> cis-Aconitate + H2O (R01325, EC 4.2.1.3). Catalysed by aconitate hydratase 2 / 2-methylisocitrate dehydratase: YSU_04870.
12) Citrate <=> (3S)-Citryl-CoA. Reaction R01322. No gene is listed for this step.
13) (3S)-Citryl-CoA <=> Oxaloacetate + Acetyl-CoA. Reaction R00354. No gene is listed for this step.

Reductive pentose phosphate cycle (Calvin cycle) (module M00165, partly present):
1) CO2 + D-Ribulose 1,5-bisphosphate <=> 3-Phospho-D-glycerate. Reaction R00024. No gene is listed for this step.
2) 3-Phospho-D-glycerate <=> 3-Phospho-D-glyceroyl phosphate. ATP + 3-Phospho-D-glycerate <=> ADP + 3-Phospho-D-glyceroyl phosphate (R01512, EC 2.7.2.3). Catalysed by phosphoglycerate kinase: pgk (YSU_01895).
3) 3-Phospho-D-glyceroyl phosphate <=> D-Glyceraldehyde 3-phosphate. D-Glyceraldehyde 3-phosphate + Orthophosphate + NAD+ <=> 3-Phospho-D-glyceroyl phosphate + NADH + H+ (R01061, EC 1.2.1.12). Catalysed by glyceraldehyde 3-phosphate dehydrogenase (phosphorylating): YSU_01890.
4) D-Glyceraldehyde 3-phosphate <=> Glycerone phosphate (R01015, EC 5.3.1.1). Catalysed by triosephosphate isomerase (TIM): YSU_01900.
5) D-Glyceraldehyde 3-phosphate + Glycerone phosphate <=> D-Fructose 1,6-bisphosphate. D-Fructose 1,6-bisphosphate <=> Glycerone phosphate + D-Glyceraldehyde 3-phosphate (R01068, EC 4.1.2.13). Catalysed by fructose-bisphosphate aldolase, class II: YSU_02610.
6) D-Fructose 1,6-bisphosphate <=> D-Fructose 6-phosphate. D-Fructose 1,6-bisphosphate + H2O <=> D-Fructose 6-phosphate + Orthophosphate (R00762, EC 3.1.3.11). Catalysed by fructose-1,6-bisphosphatase I: YSU_04850.
7) D-Fructose 6-phosphate + D-Glyceraldehyde 3-phosphate <=> D-Erythrose 4-phosphate + D-Xylulose 5-phosphate. Reaction R01067 (YSU_00560), as in step 1 of module M00007.
8) D-Erythrose 4-phosphate + Glycerone phosphate <=> Sedoheptulose 1,7-bisphosphate. Sedoheptulose 1,7-bisphosphate <=> Glycerone phosphate + D-Erythrose 4-phosphate (R01829, EC 4.1.2.13). Catalysed by fructose-bisphosphate aldolase, class II: YSU_02610.
9) From the product of step 7: D-Erythrose 4-phosphate + D-Fructose 6-phosphate <=> Sedoheptulose 7-phosphate + D-Glyceraldehyde 3-phosphate. Reaction R08575 (YSU_07500), as in step 2 of module M00007.
10) From the product of step 8: Sedoheptulose 1,7-bisphosphate <=> Sedoheptulose 7-phosphate. Reaction R01845. No gene is listed for this step.
11) Sedoheptulose 7-phosphate + D-Glyceraldehyde 3-phosphate <=> D-Ribose 5-phosphate + D-Xylulose 5-phosphate. Reaction R01641 (YSU_00560), as in step 3 of module M00007.
12) D-Ribose 5-phosphate <=> D-Ribulose 5-phosphate. Reaction R01056 (YSU_04245), as in step 5 of module M00007.
13) From the product of step 11: D-Xylulose 5-phosphate <=> D-Ribulose 5-phosphate. Reaction R01529 (YSU_06620), as in step 4 of module M00007.
14) D-Ribulose 5-phosphate <=> D-Ribulose 1,5-bisphosphate. Reaction R01523. No gene is listed for this step.

Pentose phosphate pathway (Pentose phosphate cycle) (module M00004, partly present):
1) beta-D-Glucose 6-phosphate <=> D-Glucono-1,5-lactone 6-phosphate. Reaction R02736 or R10907. No gene is listed for this step.
2) D-Glucono-1,5-lactone 6-phosphate <=> 6-Phospho-D-gluconate. Reaction R02035. No gene is listed for this step.
3) 6-Phospho-D-gluconate <=> D-Ribulose 5-phosphate. Reaction R01528 or R10221. No gene is listed for this step.
4) D-Ribulose 5-phosphate <=> D-Xylulose 5-phosphate. Reaction R01529 (YSU_06620), as in step 4 of module M00007.
5) From the product of step 3: D-Ribulose 5-phosphate <=> D-Ribose 5-phosphate. Reaction R01056 (YSU_04245), as in step 5 of module M00007.
6) D-Ribose 5-phosphate + D-Xylulose 5-phosphate <=> Sedoheptulose 7-phosphate + D-Glyceraldehyde 3-phosphate. Reaction R01641 (YSU_00560), as in step 3 of module M00007.
7) Sedoheptulose 7-phosphate + D-Glyceraldehyde 3-phosphate <=> D-Erythrose 4-phosphate + D-Fructose 6-phosphate. Reaction R08575 (YSU_07500), as in step 2 of module M00007.
8) D-Erythrose 4-phosphate + D-Xylulose 5-phosphate <=> D-Fructose 6-phosphate + D-Glyceraldehyde 3-phosphate. Reaction R01067 (YSU_00560), as in step 1 of module M00007.
9) D-Fructose 6-phosphate <=> alpha-D-Glucose 6-phosphate. alpha-D-Glucose 6-phosphate <=> D-Fructose 6-phosphate (R13199, EC 5.3.1.9). Catalysed by glucose-6-phosphate isomerase: YSU_01250.
10) alpha-D-Glucose 6-phosphate <=> beta-D-Glucose 6-phosphate (R02739, EC 5.3.1.9). Catalysed by glucose-6-phosphate isomerase: YSU_01250.

Methylcitrate cycle (module M00982, partly present):
1) Oxaloacetate + Propanoyl-CoA <=> 2-Methylcitrate. 2-Methylcitrate + CoA <=> Propanoyl-CoA + Oxaloacetate + H2O (R00931, EC 2.3.3.5). Catalysed by 2-methylcitrate synthase: YSU_07545.
2) 2-Methylcitrate <=> 2-Methyl-trans-aconitate. Reaction R11263. No gene is listed for this step.
3) 2-Methyl-trans-aconitate <=> (Z)-But-2-ene-1,2,3-tricarboxylate. Reaction R11264. No gene is listed for this step.
  Alternative to steps 2-3: 2-Methylcitrate <=> (Z)-But-2-ene-1,2,3-tricarboxylate. 2-Methylcitrate <=> (Z)-But-2-ene-1,2,3-tricarboxylate + H2O (R04424, EC 4.2.1.79). Catalysed by 2-methylcitrate dehydratase: prpD (YSU_07540).
4) (Z)-But-2-ene-1,2,3-tricarboxylate <=> (2S,3R)-3-Hydroxybutane-1,2,3-tricarboxylate. (2S,3R)-3-Hydroxybutane-1,2,3-tricarboxylate <=> (Z)-But-2-ene-1,2,3-tricarboxylate + H2O (R04425, EC 4.2.1.99). Catalysed by aconitate hydratase 2 / 2-methylisocitrate dehydratase: YSU_04870.
5) (2S,3R)-3-Hydroxybutane-1,2,3-tricarboxylate <=> Succinate. (2S,3R)-3-Hydroxybutane-1,2,3-tricarboxylate <=> Pyruvate + Succinate (R00409, EC 4.1.3.30). Catalysed by methylisocitrate lyase: prpB (YSU_07550).
6) Succinate <=> Fumarate. Reaction R02164 (YSU_06840, frdB, YSU_06845), as in step 6 of module M00173.
7) Fumarate <=> (S)-Malate. Reaction R01082 (fumC), as in step 5 of module M00173.
8) (S)-Malate <=> Oxaloacetate. Reaction R00342 (YSU_06205), as in step 4 of module M00173. Alternatively: (S)-Malate + Quinone <=> Oxaloacetate + Hydroquinone (R00361, EC 1.1.5.4). Catalysed by malate dehydrogenase (quinone): YSU_06920.

Further reactions:
  Acetyl-CoA <=> Malonyl-CoA. ATP + Acetyl-CoA + HCO3- <=> ADP + Orthophosphate + Malonyl-CoA (R00742, EC 6.4.1.2). Catalysed by acetyl-CoA carboxylase, biotin carboxylase subunit: YSU_02435; acetyl-CoA carboxylase carboxyl transferase subunit alpha: YSU_06670; acetyl-CoA carboxylase carboxyl transferase subunit beta: YSU_08260; acetyl-CoA carboxylase biotin carboxyl carrier protein: YSU_02430.
  2-Hydroxymuconate <=> gamma-Oxalocrotonate (R03966, EC 5.3.2.6). Catalysed by 4-oxalocrotonate tautomerase: YSU_02645, YSU_07600.
  2-Hydroxy-5-methyl-cis,cis-muconate <=> 2-Oxo-5-methyl-cis-muconate (R05389, EC 5.3.2.6). Catalysed by 4-oxalocrotonate tautomerase: YSU_02645, YSU_07600.
  Oxaloacetate + Acetyl-CoA <=> Citrate. Citrate + CoA <=> Acetyl-CoA + H2O + Oxaloacetate (R00351, EC 2.3.3.1, 2.3.3.5). Catalysed by citrate synthase: gltA (YSU_08520); 2-methylcitrate synthase: YSU_07545.
  Isocitrate <=> Oxalosuccinate. Isocitrate + NADP+ <=> Oxalosuccinate + NADPH + H+ (R01899, EC 1.1.1.42). Catalysed by isocitrate dehydrogenase: YSU_06210.
  Oxalosuccinate <=> 2-Oxoglutarate. Oxalosuccinate <=> 2-Oxoglutarate + CO2 (R00268, EC 1.1.1.42). Catalysed by isocitrate dehydrogenase: YSU_06210.
  2-Oxoglutarate <=> L-Glutamate. L-Glutamate + NADP+ + H2O <=> 2-Oxoglutarate + Ammonia + NADPH + H+ (R00248, EC 1.4.1.13). Catalysed by glutamate synthase (NADPH) large chain: YSU_00065; glutamate synthase (NADPH) small chain: YSU_00070.
  L-Lysine <=> D-Lysine (R00460, EC 5.1.1.10). Catalysed by amino-acid racemase: YSU_00415.
  Glycine <=> L-Serine. 5,10-Methylenetetrahydrofolate + Glycine + H2O <=> Tetrahydrofolate + L-Serine (R00945, EC 2.1.2.1). Catalysed by glycine hydroxymethyltransferase: YSU_06875.
  2-Phospho-D-glycerate <=> Phosphoenolpyruvate. 2-Phospho-D-glycerate <=> Phosphoenolpyruvate + H2O (R00658, EC 4.2.1.11). Catalysed by enolase 1/2/3: eno (YSU_08480).
  Acetate <=> Acetyl-CoA. ATP + Acetate + CoA <=> AMP + Diphosphate + Acetyl-CoA (R00235, EC 6.2.1.1). Catalysed by acetyl-CoA synthetase: YSU_01240.
  10-Formyltetrahydrofolate <=> 5,10-Methenyltetrahydrofolate. 5,10-Methenyltetrahydrofolate + H2O <=> 10-Formyltetrahydrofolate + H+ (R01655, EC 3.5.4.9). Catalysed by methylenetetrahydrofolate dehydrogenase (NADP+) / methenyltetrahydrofolate cyclohydrolase: YSU_04775.
  5,10-Methenyltetrahydrofolate <=> 5,10-Methylenetetrahydrofolate. 5,10-Methylenetetrahydrofolate + NADP+ <=> 5,10-Methenyltetrahydrofolate + NADPH (R01220, EC 1.5.1.5). Catalysed by methylenetetrahydrofolate dehydrogenase (NADP+) / methenyltetrahydrofolate cyclohydrolase: YSU_04775.
  5,10-Methylenetetrahydrofolate <=> 5-Methyltetrahydrofolate. 5-Methyltetrahydrofolate + NAD+ <=> 5,10-Methylenetetrahydrofolate + NADH + H+ (R07168, EC 1.5.1.54). Catalysed by methylenetetrahydrofolate reductase (NADH): YSU_03010.
  (2R)-3-Sulfolactate <=> 3-Sulfopyruvate. (2R)-3-Sulfolactate + NAD+ <=> 3-Sulfopyruvate + NADH + H+ (R07136, EC 1.1.1.37). Catalysed by malate dehydrogenase: YSU_06205.
  L-Aspartate <=> 4-Phospho-L-aspartate. ATP + L-Aspartate <=> ADP + 4-Phospho-L-aspartate (R00480, EC 2.7.2.4). Catalysed by aspartate kinase: YSU_02540.
  4-Phospho-L-aspartate <=> L-Aspartate 4-semialdehyde. L-Aspartate 4-semialdehyde + Orthophosphate + NADP+ <=> 4-Phospho-L-aspartate + NADPH + H+ (R02291, EC 1.2.1.11). Catalysed by aspartate-semialdehyde dehydrogenase: YSU_03935.
  D-Altronate <=> 2-Dehydro-3-deoxy-D-gluconate. D-Altronate <=> 2-Dehydro-3-deoxy-D-gluconate + H2O (R01540, EC 4.2.1.7). Catalysed by altronate dehydratase small subunit: YSU_06440; altronate dehydratase large subunit: YSU_06435.
  Oxaloacetate <=> Phosphoenolpyruvate. ATP + Oxaloacetate <=> ADP + Phosphoenolpyruvate + CO2 (R00341, EC 4.1.1.49). Catalysed by phosphoenolpyruvate carboxykinase (ATP): YSU_04215.
  (S)-Malate <=> Pyruvate + CO2. (S)-Malate + NADP+ <=> Pyruvate + CO2 + NADPH + H+ (R00216, EC 1.1.1.40). Catalysed by malate dehydrogenase (oxaloacetate-decarboxylating)(NADP+): YSU_02450.
  Sulfate <=> Adenylyl sulfate. ATP + Sulfate <=> Diphosphate + Adenylyl sulfate (R00529, EC 2.7.7.4). Catalysed by sulfate adenylyltransferase subunit 1: cysN (YSU_01735); sulfate adenylyltransferase subunit 2: YSU_01730; sulfate adenylyltransferase: YSU_00810.
  Adenylyl sulfate <=> 3'-Phosphoadenylyl sulfate. ATP + Adenylyl sulfate <=> ADP + 3'-Phosphoadenylyl sulfate (R00509, EC 2.7.1.25). Catalysed by adenylylsulfate kinase: YSU_01745.
  Glycolaldehyde <=> Glycolate. Glycolaldehyde + NAD+ + H2O <=> Glycolate + NADH + H+ (R01333, EC 1.2.1.21). Catalysed by lactaldehyde dehydrogenase / glycolaldehyde dehydrogenase: YSU_06405.
  Glycolate <=> Glyoxylate. Glycolate + Oxygen <=> Glyoxylate + Hydrogen peroxide (R00475, EC 1.1.3.15). Catalysed by glycolate dehydrogenase FAD-linked subunit: YSU_02935; glycolate dehydrogenase iron-sulfur subunit: YSU_04120.
  Glycolate <=> Glyoxylate. Glycolate + Acceptor <=> Glyoxylate + Reduced acceptor (R00476, EC 1.1.99.14). Catalysed by glycolate dehydrogenase FAD-linked subunit: YSU_02935; glycolate dehydrogenase iron-sulfur subunit: YSU_04120.
  Pyruvate <=> Phosphoenolpyruvate. ATP + Pyruvate <=> ADP + Phosphoenolpyruvate (R00200, EC 2.7.1.40). Catalysed by pyruvate kinase: YSU_06925.
  L-Glutamate <=> L-Glutamine. 2 L-Glutamate + NADP+ <=> L-Glutamine + 2-Oxoglutarate + NADPH + H+ (R00114, EC 1.4.1.13). Catalysed by glutamate synthase (NADPH) large chain: YSU_00065; glutamate synthase (NADPH) small chain: YSU_00070.
  L-Glutamate <=> L-Glutamyl-tRNA(Glu). tRNA(Glu) + L-Glutamate + ATP <=> L-Glutamyl-tRNA(Glu) + Diphosphate + AMP (R05578, EC 6.1.1.17). Catalysed by glutamyl-tRNA synthetase: YSU_02445, YSU_04825.
  L-Glutamyl-tRNA(Glu) <=> (S)-4-Amino-5-oxopentanoate. L-Glutamyl-tRNA(Glu) + NADPH + H+ <=> (S)-4-Amino-5-oxopentanoate + tRNA(Glu) + NADP+ (R04109, EC 1.2.1.70). Catalysed by glutamyl-tRNA reductase: YSU_06155.
  (S)-4-Amino-5-oxopentanoate <=> 5-Aminolevulinate. 5-Aminolevulinate <=> (S)-4-Amino-5-oxopentanoate (R02272, EC 5.4.3.8). Catalysed by glutamate-1-semialdehyde 2,1-aminomutase: YSU_04785.
  5-Aminolevulinate <=> Porphobilinogen. 2 5-Aminolevulinate <=> Porphobilinogen + 2 H2O (R00036, EC 4.2.1.24). Catalysed by porphobilinogen synthase: YSU_04100.
  Porphobilinogen <=> Hydroxymethylbilane. 4 Porphobilinogen + H2O <=> Hydroxymethylbilane + 4 Ammonia (R00084, EC 2.5.1.61). Catalysed by hydroxymethylbilane synthase: YSU_06140.
  Hydroxymethylbilane <=> Uroporphyrinogen III. Hydroxymethylbilane <=> Uroporphyrinogen III + H2O (R03165, EC 4.2.1.75). Catalysed by uroporphyrinogen-III synthase: YSU_03620.
  3-Phospho-D-glycerate <=> 3-Phosphonooxypyruvate. 3-Phospho-D-glycerate + NAD+ <=> 3-Phosphonooxypyruvate + NADH + H+ (R01513, EC 1.1.1.95). Catalysed by D-3-phosphoglycerate dehydrogenase / 2-oxoglutarate reductase: YSU_04410.
  D-Ribose 5-phosphate <=> 5-Phospho-alpha-D-ribose 1-diphosphate. ATP + D-Ribose 5-phosphate <=> AMP + 5-Phospho-alpha-D-ribose 1-diphosphate (R01049, EC 2.7.6.1). Catalysed by ribose-phosphate pyrophosphokinase: YSU_04280.
  L-Serine <=> O-Acetyl-L-serine. L-Serine + Acetyl-CoA <=> O-Acetyl-L-serine + CoA (R00586, EC 2.3.1.30). Catalysed by serine O-acetyltransferase: YSU_05245.
  Hydrogen sulfide + O-Acetyl-L-serine <=> Acetate + L-Cysteine. O-Acetyl-L-serine + Hydrogen sulfide <=> L-Cysteine + Acetate (R00897, EC 2.5.1.47). Catalysed by cysteine synthase: YSU_04310.
  L-Serine <=> 5,10-Methylenetetrahydromethanopterin. L-Serine + 5,6,7,8-Tetrahydromethanopterin <=> 5,10-Methylenetetrahydromethanopterin + Glycine + H2O (R09099, EC 2.1.2.1). Catalysed by glycine hydroxymethyltransferase: YSU_06875.
  2-Phospho-D-glycerate <=> 3-Phospho-D-glycerate (R01518, EC 5.4.2.12). Catalysed by 2,3-bisphosphoglycerate-independent phosphoglycerate mutase: YSU_06700.
  alpha-D-Glucose 6-phosphate <=> beta-D-Fructose 6-phosphate (R02740, EC 5.3.1.9). Catalysed by glucose-6-phosphate isomerase: YSU_01250.
  4-Hydroxybenzoate <=> Phenol. 4-Hydroxybenzoate <=> Phenol + CO2 (R01238, EC 4.1.1.61). Catalysed by flavin prenyltransferase: YSU_05220.
  Formate <=> CO2. Formate + NAD+ <=> H+ + CO2 + NADH (R00519, EC 1.17.1.9). Catalysed by formate dehydrogenase major subunit: YSU_01345, YSU_01350; formate dehydrogenase iron-sulfur subunit: YSU_01355; formate dehydrogenase subunit gamma: YSU_01360.
  L-Aspartate 4-semialdehyde <=> (2S,4S)-4-Hydroxy-2,3,4,5-tetrahydrodipicolinate. L-Aspartate 4-semialdehyde + Pyruvate <=> (2S,4S)-4-Hydroxy-2,3,4,5-tetrahydrodipicolinate + H2O (R10147, EC 4.3.3.7). Catalysed by 4-hydroxy-tetrahydrodipicolinate synthase: YSU_05025.
  5-Hydroxyisourate <=> 5-Hydroxy-2-oxo-4-ureido-2,5-dihydro-1H-imidazole-5-carboxylate. 5-Hydroxyisourate + H2O <=> 5-Hydroxy-2-oxo-4-ureido-2,5-dihydro-1H-imidazole-5-carboxylate (R06601, EC 3.5.2.17). Catalysed by 5-hydroxyisourate hydrolase: YSU_05425.
  Ammonia <=> L-Glutamine. ATP + L-Glutamate + Ammonia <=> ADP + Orthophosphate + L-Glutamine (R00253, EC 6.3.1.2). Catalysed by glutamine synthetase: glnA (YSU_05505).
  3'-Phosphoadenylyl sulfate <=> Adenylyl sulfate. 3'-Phosphoadenylyl sulfate + H2O <=> Adenylyl sulfate + Orthophosphate (R00508, EC 3.1.3.7). Catalysed by 3'(2'), 5'-bisphosphate nucleotidase: YSU_08515.
  D-Glucose 1-phosphate <=> UDP-glucose. UTP + D-Glucose 1-phosphate <=> Diphosphate + UDP-glucose (R00289, EC 2.7.7.9). Catalysed by UTP--glucose-1-phosphate uridylyltransferase: YSU_01245.
  O-Phospho-L-serine <=> L-Serine. O-Phospho-L-serine + H2O <=> L-Serine + Orthophosphate (R00582, EC 3.1.3.3). Catalysed by phosphoserine phosphatase: YSU_07495.
  Ethanol <=> Acetaldehyde. Ethanol + NADP+ <=> Acetaldehyde + NADPH + H+ (R00746, EC 1.1.1.2). Catalysed by alcohol dehydrogenase (NADP+): YSU_01175.
  D-Fructose 1-phosphate <=> Glycerone phosphate. D-Fructose 1-phosphate <=> Glycerone phosphate + D-Glyceraldehyde (R02568, EC 4.1.2.13). Catalysed by fructose-bisphosphate aldolase, class II: YSU_02610.
  D-Glucose 1-phosphate <=> alpha-D-Glucose 6-phosphate (R00959, EC 5.4.2.2). Catalysed by phosphomannomutase / phosphoglucomutase: YSU_01865.
  L-Homoserine <=> O-Phospho-L-homoserine. ATP + L-Homoserine <=> ADP + O-Phospho-L-homoserine (R01771, EC 2.7.1.39). Catalysed by homoserine kinase: YSU_08225.
  O-Phospho-L-homoserine <=> L-Threonine. O-Phospho-L-homoserine + H2O <=> L-Threonine + Orthophosphate (R01466, EC 4.2.3.1). Catalysed by threonine synthase: YSU_04995.
  L-Homoserine <=> L-Aspartate 4-semialdehyde. L-Homoserine + NAD+ <=> L-Aspartate 4-semialdehyde + NADH + H+ (R01773, EC 1.1.1.3). Catalysed by homoserine dehydrogenase: YSU_08140.
  L-Homoserine <=> L-Aspartate 4-semialdehyde. L-Homoserine + NADP+ <=> L-Aspartate 4-semialdehyde + NADPH + H+ (R01775, EC 1.1.1.3). Catalysed by homoserine dehydrogenase: YSU_08140.
  L-Homoserine <=> O-Succinyl-L-homoserine. Succinyl-CoA + L-Homoserine <=> CoA + O-Succinyl-L-homoserine (R01777, EC 2.3.1.46). Catalysed by homoserine O-succinyltransferase/O-acetyltransferase: YSU_08760.
  (S)-Lactaldehyde <=> (S)-Lactate. (S)-Lactaldehyde + NAD+ + H2O <=> (S)-Lactate + NADH + H+ (R01446, EC 1.2.1.22). Catalysed by lactaldehyde dehydrogenase / glycolaldehyde dehydrogenase: YSU_06405.
  (S)-Lactate <=> Pyruvate. (S)-Lactate + NAD+ <=> Pyruvate + NADH + H+ (R00703, EC 1.1.1.27). Catalysed by L-lactate dehydrogenase: YSU_03175.
  N-Succinyl-LL-2,6-diaminoheptanedioate <=> LL-2,6-Diaminoheptanedioate. N-Succinyl-LL-2,6-diaminoheptanedioate + H2O <=> Succinate + LL-2,6-Diaminoheptanedioate (R02734, EC 3.5.1.18). Catalysed by succinyl-diaminopimelate desuccinylase: YSU_03805.
  LL-2,6-Diaminoheptanedioate <=> meso-2,6-Diaminoheptanedioate (R02735, EC 5.1.1.7). Catalysed by diaminopimelate epimerase: YSU_01275.
  meso-2,6-Diaminoheptanedioate <=> L-Lysine. meso-2,6-Diaminoheptanedioate <=> L-Lysine + CO2 (R00451, EC 4.1.1.20). Catalysed by diaminopimelate decarboxylase: YSU_07320.
  D-Allose 6-phosphate <=> D-Allulose 6-phosphate (R09030, EC 5.3.1.6). Catalysed by ribose 5-phosphate isomerase B: YSU_04245.
  O-Phospho-L-serine <=> 3-Phosphonooxypyruvate. O-Phospho-L-serine + 2-Oxoglutarate <=> 3-Phosphonooxypyruvate + L-Glutamate (R04173, EC 2.6.1.52). Catalysed by phosphoserine aminotransferase: YSU_07245.
  2,3,4,5-Tetrahydrodipicolinate <=> (2S,4S)-4-Hydroxy-2,3,4,5-tetrahydrodipicolinate. 2,3,4,5-Tetrahydrodipicolinate + NAD+ + H2O <=> (2S,4S)-4-Hydroxy-2,3,4,5-tetrahydrodipicolinate + NADH + H+ (R04198, EC 1.17.1.8). Catalysed by 4-hydroxy-tetrahydrodipicolinate reductase: YSU_07855.
  2,3,4,5-Tetrahydrodipicolinate <=> (2S,4S)-4-Hydroxy-2,3,4,5-tetrahydrodipicolinate. 2,3,4,5-Tetrahydrodipicolinate + NADP+ + H2O <=> (2S,4S)-4-Hydroxy-2,3,4,5-tetrahydrodipicolinate + NADPH + H+ (R04199, EC 1.17.1.8). Catalysed by 4-hydroxy-tetrahydrodipicolinate reductase: YSU_07855.
  2,3,4,5-Tetrahydrodipicolinate <=> N-Succinyl-2-L-amino-6-oxoheptanedioate. Succinyl-CoA + 2,3,4,5-Tetrahydrodipicolinate + H2O <=> CoA + N-Succinyl-2-L-amino-6-oxoheptanedioate (R04365, EC 2.3.1.117). Catalysed by 2,3,4,5-tetrahydropyridine-2,6-dicarboxylate N-succinyltransferase: YSU_00825.
  N-Succinyl-LL-2,6-diaminoheptanedioate <=> N-Succinyl-2-L-amino-6-oxoheptanedioate. N-Succinyl-LL-2,6-diaminoheptanedioate + 2-Oxoglutarate <=> N-Succinyl-2-L-amino-6-oxoheptanedioate + L-Glutamate (R04475, EC 2.6.1.17). Catalysed by acetylornithine/N-succinyldiaminopimelate aminotransferase: YSU_07780.
  Phenylacetonitrile <=> Phenylacetic acid. Phenylacetonitrile + 2 H2O <=> Phenylacetic acid + Ammonia (R07855, EC 3.5.5.1). Catalysed by nitrilase: YSU_03745.
  Benzonitrile <=> Benzoate. Benzonitrile + 2 H2O <=> Benzoate + Ammonia (R05591, EC 3.5.5.1). Catalysed by nitrilase: YSU_03745.
  2-Dehydro-3-deoxy-L-fuconate <=> (S)-Lactaldehyde. 2-Dehydro-3-deoxy-L-fuconate <=> Pyruvate + (S)-Lactaldehyde (R13181, EC 4.1.2.64). Catalysed by 2-dehydro-3-deoxy-L-fuconate aldolase: YSU_06445.
  beta-L-Fucopyranose <=> L-Fucono-1,5-lactone. beta-L-Fucopyranose + NADP+ <=> L-Fucono-1,5-lactone + NADPH + H+ (R13105, EC 1.1.1.435). Catalysed by L-fucose dehydrogenase: YSU_06425.

Modules complete in this genome:
  Pentose phosphate pathway, non-oxidative phase, fructose-6P => ribose-5P (M00007)
  Dissimilatory nitrate reduction, nitrate => ammonia (M00530)
  Phosphate acetyltransferase-acetate kinase pathway, acetyl-CoA => acetate (M00579)
